Organism: Homo sapiens
Category: Metabolic

Reactions
1. NADH + Dihydroxyacetone phosphate + Hydrogen Ion => NAD + Glycerol 3-phosphate; catalysed by Glycerol-3-phosphate dehydrogenase [NAD(+)], cytoplasmic (GPD1)
2. Tetracosanoyl-CoA + Glycerol 3-phosphate => Coenzyme A + LPA(24:0/0:0); catalysed by Glycerol-3-phosphate acyltransferase 1, mitochondrial (GPAM)
3. LPA(24:0/0:0) + Docosadienoyl-CoA => Coenzyme A + PA(24:0/22:2(13Z,16Z)); catalysed by 1-acyl-sn-glycerol-3-phosphate acyltransferase alpha (AGPAT1)
4. Water + PA(24:0/22:2(13Z,16Z)) => DG(24:0/22:2(13Z,16Z)/0:0) + Phosphate; catalysed by Phosphatidate phosphatase LPIN1 (LPIN1)
5. Dihomo-gamma-Linolenoyl-CoA + DG(24:0/22:2(13Z,16Z)/0:0) => Coenzyme A + TG(24:0/22:2(13Z,16Z)/20:3(8Z,11Z,14Z)); catalysed by Diacylglycerol O-acyltransferase 1 (DGAT1)

Linked pathways
Glycolysis via Dihydroxyacetone phosphate

Proteins
Glycerol-3-phosphate acyltransferase 1, mitochondrial (GPAM, Q9HCL2); Glycerol-3-phosphate dehydrogenase [NAD(+)], cytoplasmic (GPD1, P21695); 1-acyl-sn-glycerol-3-phosphate acyltransferase alpha (AGPAT1, Q99943); Diacylglycerol O-acyltransferase 1 (DGAT1, O75907); Phosphatidate phosphatase LPIN1 (LPIN1, Q14693)

Metabolites
Coenzyme A; DG(24:0/22:2(13Z,16Z)/0:0); Dihomo-gamma-Linolenoyl-CoA; Dihydroxyacetone phosphate; Docosadienoyl-CoA; Glycerol 3-phosphate; Hydrogen Ion; LPA(24:0/0:0); NAD; NADH; PA(24:0/22:2(13Z,16Z)); Phosphate; TG(24:0/22:2(13Z,16Z)/20:3(8Z,11Z,14Z)); Tetracosanoyl-CoA; Water

Summary
A triglyceride (TG, triacylglycerol, TAG, or triacylglyceride) is an ester derived from glycerol and three fatty acids. Triglycerides are the main constituents of body fat in humans and other animals, as well as vegetable fat. They are also present in the blood to enable the bidirectional transference of adipose fat and blood glucose from the liver, and are a major component of human skin oils. (Wikipedia) De novo biosynthesis of triglycerides is also known as the phosphatidic acid pathway, and it is mainly associated with the liver and adipose tissue. All membrane-localized enzymes are coloured dark green in the image. First, dihydroxyacetone phosphate (or glycerone phosphate) from glycolysis is used by the cytosolic enzyme glycerol-3-phosphate dehydrogenase [NAD(+)] to synthesize sn-glycerol 3-phosphate. Second, the mitochondrial outer membrane enzyme glycerol-3-phosphate acyltransferase esterifies an acyl-group to the sn-1 position of sn-glycerol 3-phosphate to form 1-acyl-sn-glycerol 3-phosphate (lysophosphatidic acid or LPA). The next three steps are localized to the endoplasmic reticulum membrane. The enzyme 1-acyl-sn-glycerol-3-phosphate acyltransferase converts LPA into phosphatidic acid (1,2-diacyl-sn-glycerol 3-phosphate) by esterifying an acyl-group to the sn-2 position of the glycerol backbone. Next, magnesium-dependent phosphatidate phosphatase catalyzes the conversion of phosphatidic acid into diacylglycerol. Last, the enzyme diacylglycerol O-acyltransferase synthesizes triacylglycerol from diacylglycerol and a fatty acyl-CoA.

References
PMID 18238778, PMID 21873652, PMID 16214399, PMID 8944226, PMID 24549054, PMID 7772607, PMID 14702039, PMID 17974005

Pathway: De Novo Triacylglycerol Biosynthesis TG(24:0/22:2(13Z,16Z)/20:3(8Z,11Z,14Z)) (SMP0037054, PW037956)